One subsystem of 1316408.3 (emmamglass/PATHGENN), a genome-scale metabolic model of Streptococcus sp. HSISM1: 36 reactions and 13 genes.
The model file names no subsystems; reactions are grouped by the subsystem or pathway that their identifiers have in BiGG, VMH, KEGG or MetaCyc, so a group may be only a fragment of its pathway.
The model names genes by KEGG entries, such as scf:Spaf_0159. These are probably homologs, not this organism's own genes.

reaction | equation | compartment | EC | gene rule | PMID
ACCOACr | ATP + Acetyl-CoA + H2CO3 -> ADP + Phosphate + H+ + Malonyl-CoA | cytosol | 6.4.1.2 | scf:Spaf_0159 or scp:HMPREF0833_11954 or scp:HMPREF0833_11952 or scf:Spaf_0162 | -
FabD | Malonyl-CoA + ACP + H+ <-> Malonyl-acyl-carrierprotein- + CoA | cytosol | 2.3.1.39, 2.3.1.85, 2.3.1.86 | scp:HMPREF0833_11947 | -
3-oxo-hexanoyl-[acyl-carrier protein] synthase | Butyryl-ACP + Malonyl-acyl-carrierprotein- <-> CO2 + 3-Oxohexanoyl-[acp] + ACP | cytosol | 2.3.1.179, 2.3.1.180, 2.3.1.41 | scp:HMPREF0833_11949 | -
3-Hydroxyhexanoyl-[Acyl-Carrier Protein] Reductase | D-3-Hydroxyhexanoyl-[acp] + NADP <-> 3-Oxohexanoyl-[acp] + NADPH | cytosol | 1.1.1.100, 2.3.1.85, 2.3.1.86 | calo:Cal7507_2447 or scp:HMPREF0833_10136 or scp:HMPREF0833_11948 | -
Fatty-Acyl-Acp Hydrolase (N-C8:0) | Octanoyl-ACP + H2O <-> octanoate + H+ + ACP | cytosol | 3.1.2.-, 3.1.2.14 | scf:Spaf_1242 | -
Fatty-Acyl-Acp Hydrolase (N-C10:0) | Decanoyl-ACP + H2O <-> Decanoate + H+ + ACP | cytosol | 3.1.2.-, 3.1.2.14 | scf:Spaf_1242 | -
3.1.2.21-RXN | Dodecanoyl-ACP + H2O <-> ddca + H+ + ACP | cytosol | 3.1.2.14, 3.1.2.21 | scf:Spaf_1242 | -
3-oxoacyl-[acyl-carrier-protein] synthase | Myristoyl-ACP + Malonyl-acyl-carrierprotein- <-> CO2 + 3-oxohexadecanoyl-acp + ACP | cytosol | 2.3.1.179, 2.3.1.180, 2.3.1.41 | scp:HMPREF0833_11949 | -
(3R)-3-Hydroxypalmitoyl-[acyl-carrier-protein]:NADP+ oxidoreductase | R-3-hydroxypalmitoyl-acyl-carrierprotein- + NADP + 2 H+ <-> 3-oxohexadecanoyl-acp + NADPH | cytosol | 1.1.1.100, 2.3.1.85, 2.3.1.86 | calo:Cal7507_2447 or scp:HMPREF0833_10136 or scp:HMPREF0833_11948 | -
3-oxo-decanoyl-[acyl-carrier protein] synthase | Octanoyl-ACP + Malonyl-acyl-carrierprotein- <-> CO2 + 3-oxodecanoyl-acp + ACP | cytosol | 2.3.1.179, 2.3.1.180, 2.3.1.41 | scp:HMPREF0833_11949 | -
(3R)-3-Hydroxydecanoyl-[acyl-carrier-protein]:NADP+ oxidoreductase | (R)-3-Hydroxydecanoyl-[acyl-carrier protein] + NADP <-> 3-oxodecanoyl-acp + NADPH + H+ | cytosol | 1.1.1.100, 2.3.1.85, 2.3.1.86 | calo:Cal7507_2447 or scp:HMPREF0833_10136 or scp:HMPREF0833_11948 | -
Beta-Ketoacyl-Acp Synthetase | Dodecanoyl-ACP + Malonyl-acyl-carrierprotein- <-> CO2 + 3-oxotetradecanoyl-acp + ACP | cytosol | 2.3.1.179, 2.3.1.180, 2.3.1.41 | scp:HMPREF0833_11949 | -
3-Oxo-Meristoyl-[Acyl-Carrier Protein] Reductase | HMA + NADP <-> 3-oxotetradecanoyl-acp + NADPH | cytosol | 1.1.1.100, 2.3.1.85, 2.3.1.86 | calo:Cal7507_2447 or scp:HMPREF0833_10136 or scp:HMPREF0833_11948 | -
3-oxo-octanoyl-[acyl-carrier protein] synthase | H+ + Hexanoyl-ACP + Malonyl-acyl-carrierprotein- <-> CO2 + 3-oxooctanoyl-acp + ACP | cytosol | 2.3.1.179, 2.3.1.180, 2.3.1.41 | scp:HMPREF0833_11949 | -
(3R)-3-Hydroxyoctanoyl-[acyl-carrier-protein]:NADP+ oxidoreductase | (R)-3-Hydroxyoctanoyl-[acyl-carrier protein] + NADP <-> 3-oxooctanoyl-acp + NADPH + H+ | cytosol | 1.1.1.100, 2.3.1.85, 2.3.1.86 | calo:Cal7507_2447 or scp:HMPREF0833_10136 or scp:HMPREF0833_11948 | -
Acetoacetyl-[Acyl-Carrier Protein] Synthase | Acetyl-ACP + Malonyl-acyl-carrierprotein- <-> CO2 + Acetoacetyl-ACP + ACP | cytosol | 2.3.1.179, 2.3.1.180, 2.3.1.41 | scp:HMPREF0833_11949 | -
(3R)-3-Hydroxybutanoyl-[acyl-carrier protein]:NADP+ oxidoreductase | (R)-3-Hydroxybutanoyl-[acyl-carrier protein] + NADP <-> Acetoacetyl-ACP + NADPH | cytosol | 1.1.1.100, 2.3.1.85, 2.3.1.86 | calo:Cal7507_2447 or scp:HMPREF0833_10136 or scp:HMPREF0833_11948 | -
3-oxo-dodecanoyl-[acyl-carrier protein] synthase | Decanoyl-ACP + Malonyl-acyl-carrierprotein- <-> CO2 + 3-oxododecanoyl-acp + ACP | cytosol | 2.3.1.179, 2.3.1.180, 2.3.1.41 | scp:HMPREF0833_11949 | -
3-Oxo-Dodecanoyl-[Acyl-Carrier Protein] Reductase | D-3-Hydroxydodecanoyl-[acp] + NADP <-> 3-oxododecanoyl-acp + NADPH | cytosol | 1.1.1.100, 2.3.1.85, 2.3.1.86 | calo:Cal7507_2447 or scp:HMPREF0833_10136 or scp:HMPREF0833_11948 | -
3-Oxoacyl-[Acyl-Carrier-Protein] Synthase Homolog | H+ + hexadecanoyl-acp + Malonyl-acyl-carrierprotein- <-> 3-Oxostearoyl-[acp] + CO2 + ACP | cytosol | 2.3.1.-, 2.3.1.179, 2.3.1.41 | scp:HMPREF0833_11949 | -
Fatty-Acid Synthase | (R)-3-Hydroxyoctanoyl-[acyl-carrier protein] <-> (2E)-Octenoyl-[acp] + H2O | cytosol | 2.3.1.85, 2.3.1.86, 4.2.1.58 | scp:HMPREF0833_11951 | -
Trans Oct-2-Enoyl-[Acp] Reductase | NAD + Octanoyl-ACP <-> NADH + H+ + (2E)-Octenoyl-[acp] | cytosol | 1.3.1.9, 2.3.1.86 | scp:HMPREF0833_11946 | -
Fatty-Acid Synthase | D-3-Hydroxyhexanoyl-[acp] <-> (2E)-Hexenoyl-[acp] + H2O | cytosol | 2.3.1.85, 2.3.1.86, 4.2.1.58 | scp:HMPREF0833_11951 | -
Trans Hex-2-Enoyl-[Acp]-Reductase | Hexanoyl-ACP + NAD <-> NADH + H+ + (2E)-Hexenoyl-[acp] | cytosol | 1.3.1.9, 2.3.1.86 | scp:HMPREF0833_11946 | -
Fatty-Acid Synthase | (R)-3-Hydroxydecanoyl-[acyl-carrier protein] <-> H2O + H+ + (2E)-Decenoyl-[acp] | cytosol | 2.3.1.85, 2.3.1.86, 4.2.1.58 | scp:HMPREF0833_11951 | -
decenoyl-[acyl-carrier-protein] delta2-trans-delta3-cis-isomerase | (2E)-Decenoyl-[acp] <-> cis-3-Decenoyl-[acyl-carrier protein] | cytosol | 5.3.3.14 | scf:Spaf_0151 | -
2enoyl-acp reductase (c10:0) | NAD + Decanoyl-ACP <-> NADH + 2 H+ + (2E)-Decenoyl-[acp] | cytosol | 1.3.1.9, 2.3.1.86 | scp:HMPREF0833_11946 | -
Crotonoyl-[Acyl-Carrier-Protein] Hydratase | (R)-3-Hydroxybutanoyl-[acyl-carrier protein] <-> But-2-enoyl-[acyl-carrier protein] + H2O | cytosol | 4.2.1.58 | scp:HMPREF0833_11951 | -
2enoyl-acp reductase (c4:0) | Butyryl-ACP + NAD <-> NADH + 2 H+ + But-2-enoyl-[acyl-carrier protein] | cytosol | 1.3.1.9, 2.3.1.86 | scp:HMPREF0833_11946 | -
Fatty-Acid Synthase | D-3-Hydroxydodecanoyl-[acp] <-> (2E)-Dodecenoyl-[acp] + H2O | cytosol | 2.3.1.85, 2.3.1.86, 4.2.1.58 | scp:HMPREF0833_11951 | -
Trans Dodec-2-Enoyl-[Acp] Reductase | NAD + Dodecanoyl-ACP <-> NADH + 2 H+ + (2E)-Dodecenoyl-[acp] | cytosol | 1.3.1.9, 2.3.1.86 | scp:HMPREF0833_11946 | -
Fatty-Acid Synthase | HMA <-> (2E)-Tetradecenoyl-[acp] + H2O | cytosol | 2.3.1.85, 2.3.1.86, 4.2.1.59 | scp:HMPREF0833_11951 | -
C-acyltransferase(decarboxylating, oxoacyl- and enoyl-reducing) | Myristoyl-ACP + NAD <-> NADH + 2 H+ + (2E)-Tetradecenoyl-[acp] | cytosol | 1.3.1.9, 2.3.1.86 | scp:HMPREF0833_11946 | -
Fatty-Acid Synthase | 2 H+ + R-3-hydroxypalmitoyl-acyl-carrierprotein- <-> (2E)-Hexadecenoyl-[acp] + H2O | cytosol | 2.3.1.85, 2.3.1.86, 4.2.1.61 | scp:HMPREF0833_11951 | -
2enoyl-acp reductase (c16:0) | hexadecanoyl-acp + NAD <-> NADH + H+ + (2E)-Hexadecenoyl-[acp] | cytosol | 1.3.1.9, 2.3.1.86 | scp:HMPREF0833_11946 | -
[Acyl-Carrier-Protein] Acetyltransferase | CoA + H+ + hexadecanoyl-acp -> Palmitoyl-CoA + ACP | cytosol | - | - | -

Genes: scp:HMPREF0833_11947, scf:Spaf_0159, scp:HMPREF0833_11954, scp:HMPREF0833_11952, scf:Spaf_0162, scf:Spaf_0151, calo:Cal7507_2447, scp:HMPREF0833_10136, scp:HMPREF0833_11948, scp:HMPREF0833_11951, scf:Spaf_1242, scp:HMPREF0833_11946, scp:HMPREF0833_11949

Subsystem: Fatty acid biosynthesis